GCA_000026225.1 (dienerlab/2026_strain_course): glyoxylate cycle
Organism: an organism or community that the file does not name
14 reactions and 11 genes.

1. 3-(3,5-Diiodo-4-hydroxyphenyl)lactate:NAD+ oxidoreductase, EC 1.1.1.37
   NAD + 3-(3,5-Diiodo-4-hydroxyphenyl)lactate ⇌ H+ + NADH + 3,5-Diiodo-4-hydroxyphenylpyruvate  (cytosol)
   Genes: CU928158_2_3056

2. (S)-malate:NAD+ oxidoreductase, EC 1.1.1.37
   NAD + L-Malate ⇌ H+ + NADH + Oxaloacetate  (cytosol)
   Genes: CU928158_2_3056

3. acetyl-CoA:oxaloacetate C-acetyltransferase (thioester-hydrolysing), EC 2.3.3.3, 2.3.3.16, 2.3.3.1
   H2O + Acetyl-CoA + Oxaloacetate → H+ + CoA + Citrate  (cytosol)
   Genes: CU928158_2_2274 or CU928158_2_2527

4. citrate hydroxymutase, EC 4.2.1.3
   Citrate ⇌ Isocitrate  (cytosol)
   Genes: CU928158_2_133 or CU928158_2_1583 or CU928158_2_2526 or CU928158_2_3478 or CU928158_2_3480 or CU928158_2_3482

5. isocitrate glyoxylate-lyase (succinate-forming), EC 4.1.3.1
   Isocitrate ⇌ Glyoxalate + Succinate  (cytosol)
   Genes: CU928158_2_3841

6. isocitrate glyoxylate-lyase (succinate-forming), EC 4.1.3.1
   D-threo-Isocitric acid ⇌ Glyoxalate + Succinate  (cytosol)
   Genes: CU928158_2_3841

7. isocitrate glyoxylate-lyase (succinate-forming), EC 4.1.3.1
   D-erythro-Isocitric acid ⇌ Glyoxalate + Succinate  (cytosol)
   Genes: CU928158_2_3841

8. acetyl-CoA:glyoxylate C-acetyltransferase (thioester-hydrolysing, carboxymethyl-forming), EC 2.3.3.9
   H2O + Glyoxalate + Acetyl-CoA → H+ + CoA + L-Malate  (cytosol)
   Genes: CU928158_2_3840

9. isocitrate hydro-lyase (cis-aconitate-forming), EC 4.2.1.3
   Isocitrate ⇌ H2O + cis-Aconitate  (cytosol)
   Genes: CU928158_2_133 or CU928158_2_1583 or CU928158_2_2526 or CU928158_2_3478 or CU928158_2_3480 or CU928158_2_3482

10. citrate hydro-lyase (cis-aconitate-forming), EC 4.2.1.3
   Citrate ⇌ H2O + cis-Aconitate  (cytosol)
   Genes: CU928158_2_133 or CU928158_2_1583 or CU928158_2_2526 or CU928158_2_3478 or CU928158_2_3480 or CU928158_2_3482

11. isocitrate hydro-lyase (cis-aconitate-forming), EC 4.2.1.3
   D-threo-Isocitric acid ⇌ H2O + cis-Aconitate  (cytosol)
   Genes: CU928158_2_133 or CU928158_2_1583 or CU928158_2_2526 or CU928158_2_3478 or CU928158_2_3480 or CU928158_2_3482

12. isocitrate hydro-lyase (cis-aconitate-forming), EC 4.2.1.3
   D-erythro-Isocitric acid ⇌ H2O + cis-Aconitate  (cytosol)
   Genes: CU928158_2_133 or CU928158_2_1583 or CU928158_2_2526 or CU928158_2_3478 or CU928158_2_3480 or CU928158_2_3482

13. citrate hydroxymutase, EC 4.2.1.3
   Citrate ⇌ D-threo-Isocitric acid  (cytosol)
   Genes: CU928158_2_133 or CU928158_2_1583 or CU928158_2_2526 or CU928158_2_3478 or CU928158_2_3480 or CU928158_2_3482

14. citrate hydroxymutase, EC 4.2.1.3
   Citrate ⇌ D-erythro-Isocitric acid  (cytosol)
   Genes: CU928158_2_133 or CU928158_2_1583 or CU928158_2_2526 or CU928158_2_3478 or CU928158_2_3480 or CU928158_2_3482

Genes: CU928158_2_3056, CU928158_2_2274, CU928158_2_2527, CU928158_2_3840, CU928158_2_3841, CU928158_2_133, CU928158_2_1583, CU928158_2_2526, CU928158_2_3478, CU928158_2_3480, CU928158_2_3482